One subsystem of AGORA2 Escherichia coli SWW33, a genome-scale metabolic model of Escherichia coli SWW33, version 2.01: 16 reactions and 9 genes.

reaction | equation | compartment | EC | gene rule | PMID
1-deoxy-D-xylulose 5-phosphate synthase | Glyceraldehyde 3-phosphate + proton + Pyruvate → Carbon dioxide + 1-deoxy-D-xylulose 5-phosphate | cytosol | 4.1.3.37 | 1235805.3.223.peg | -
1-deoxy-D-xylulose reductoisomerase, reversible | 1-deoxy-D-xylulose 5-phosphate + proton + Nicotinamide adenine dinucleotide phosphate - reduced ⇌ 2-C-methyl-D-erythritol 4-phosphate + Nicotinamide adenine dinucleotide phosphate | cytosol | 1.1.1.267 | C827_RS03000 | -
2-C-methyl-D-erythritol 4-phosphate cytidylyltransferase | 2-C-methyl-D-erythritol 4-phosphate + CTP + proton → 4-(cytidine 5-diphospho)-2-C-methyl-D-erythritol + Diphosphate | cytosol | 2.7.7.60 | C827_RS08100 | -
4-(cytidine 5-diphospho)-2-C-methyl-D-erythritol kinase | 4-(cytidine 5-diphospho)-2-C-methyl-D-erythritol + ATP → 2-phospho-4-(cytidine 5-diphospho)-2-C-methyl-D-erythritol + ADP + proton | cytosol | 2.7.1.148 | C827_RS17725 | -
2-C-methyl-D-erythritol 2,4-cyclodiphosphate synthase | 2-phospho-4-(cytidine 5-diphospho)-2-C-methyl-D-erythritol → 2-C-methyl-D-erythritol 2,4-cyclodiphosphate + CMP | cytosol | 4.6.1.12 | C827_RS08095 | -
2C-methyl-D-erythritol 2,4 cyclodiphosphate dehydratase | 2-C-methyl-D-erythritol 2,4-cyclodiphosphate + Nicotinamide adenine dinucleotide - reduced → 1-hydroxy-2-methyl-2-(E)-butenyl 4-diphosphate + Water + Nicotinamide adenine dinucleotide | cytosol | 1.17.7.1 | C827_RS11500 | -
1-hydroxy-2-methyl-2-(E)-butenyl 4-diphosphate reductase (dmpp) | 1-hydroxy-2-methyl-2-(E)-butenyl 4-diphosphate + proton + Nicotinamide adenine dinucleotide - reduced → Dimethylallyl diphosphate + Water + Nicotinamide adenine dinucleotide | cytosol | 1.17.1.2 | C827_RS02290 | -
4-hydroxy-3-methylbut-2-enyl diphosphate reductase (NADP), reversible | 1-hydroxy-2-methyl-2-(E)-butenyl 4-diphosphate + proton + Nicotinamide adenine dinucleotide phosphate - reduced ⇌ Dimethylallyl diphosphate + Water + Nicotinamide adenine dinucleotide phosphate | cytosol | 1.17.1.2 | C827_RS02290 | -
1-hydroxy-2-methyl-2-(E)-butenyl 4-diphosphate reductase (ipdp) | 1-hydroxy-2-methyl-2-(E)-butenyl 4-diphosphate + proton + Nicotinamide adenine dinucleotide - reduced → Water + Isopentenyl diphosphate + Nicotinamide adenine dinucleotide | cytosol | 1.17.1.2 | C827_RS02290 | -
geranylgeranyltranstransferase | 2-trans,6-trans,10-trans-geranylgeranyl diphosphate(3-) + Isopentenyl diphosphate → all-trans-Pentaprenyl diphosphate + Diphosphate | cytosol | 2.5.1.81 | C827_RS10695 | -
trans-pentaprenyltranstransferase | Isopentenyl diphosphate + all-trans-Pentaprenyl diphosphate → all-trans-Hexaprenyl diphosphate + Diphosphate | cytosol | 2.5.1.90 | C827_RS10695 | -
trans-hexaprenyltranstransferase | all-trans-Hexaprenyl diphosphate + Isopentenyl diphosphate → all-trans-Heptaprenyl diphosphate + Diphosphate | cytosol | 2.5.1.30 | C827_RS10695 | -
all-trans-Heptaprenyltransferase | all-trans-Heptaprenyl diphosphate + Isopentenyl diphosphate → all-trans-Octaprenyl diphosphate + Diphosphate | cytosol | 2.5.1.90 | C827_RS10695 | -
prenyl transferase | Farnesyl diphosphate + 4 Isopentenyl diphosphate → all-trans-Heptaprenyl diphosphate + 4 Diphosphate | cytosol | 2.5.1.30 | - | -
isopentenyl-diphosphateNAD(P)+ oxidoreductase | 1-hydroxy-2-methyl-2-(E)-butenyl 4-diphosphate + proton + Nicotinamide adenine dinucleotide phosphate - reduced → Water + Isopentenyl diphosphate + Nicotinamide adenine dinucleotide phosphate | cytosol | 1.17.1.2 | C827_RS02290 | -
solanesyl-diphosphate:4-hydroxybenzoate nonaprenyltransferase | 4-hydroxybenzoate + all-trans-Nonaprenyl diphosphate; solanesyl diphosphate ⇌ Nonaprenyl-4-hydroxybenzoate + Diphosphate | cytosol | - | C827_RS03540 | -

Subsystem: Terpenoid backbone biosynthesis